Pathway: Limonene and pinene degradation - Bradyrhizobium genosp. L
KEGG pathway bgk00903
Organism: Bradyrhizobium genosp. L (Prokaryotes > Bacteria > Alphaproteobacteria > Bradyrhizobium)
The steps and any description are KEGG's general ones. This genome's genes are matched to them by orthology.
Class: Metabolism > Metabolism of terpenoids and polyketides

Reactions:
  (3S,6R)-6-Isopropenyl-3-methyl-2-oxo-oxepanone => (5R)-6-Hydroxy-5-isopropenyl-2-methylhexanoate. (3S,6R)-6-Isopropenyl-3-methyl-2-oxo-oxepanone + H2O <=> (5R)-6-Hydroxy-5-isopropenyl-2-methylhexanoate (R06391, EC 3.1.1.83). Catalysed by epsilon-lactone hydrolase: IC762_01295.
  (4R,7R)-4-Isopropenyl-7-methyl-2-oxo-oxepanone => (3R)-6-Hydroxy-3-isopropenyl-heptanoate. (4R,7R)-4-Isopropenyl-7-methyl-2-oxo-oxepanone + H2O <=> (3R)-6-Hydroxy-3-isopropenyl-heptanoate (R06390, EC 3.1.1.83). Catalysed by epsilon-lactone hydrolase: IC762_01295.
  Perillyl aldehyde => Perillic acid. Perillyl aldehyde + H2O + NAD+ <=> Perillic acid + NADH + H+ (R06366, EC 1.2.1.3). Catalysed by aldehyde dehydrogenase (NAD+): IC762_10590, IC762_10650, IC762_20470, IC762_25955, IC762_05995.
  (3S,6S)-6-Isopropenyl-3-methyl-2-oxo-oxepanone => (5S)-6-Hydroxy-5-isopropenyl-2-methylhexanoate. (3S,6S)-6-Isopropenyl-3-methyl-2-oxo-oxepanone + H2O <=> (5S)-6-Hydroxy-5-isopropenyl-2-methylhexanoate (R06393, EC 3.1.1.83). Catalysed by epsilon-lactone hydrolase: IC762_01295.
  (4S,7R)-4-Isopropenyl-7-methyl-2-oxo-oxepanone => (3S)-6-Hydroxy-3-isopropenyl-heptanoate. (4S,7R)-4-Isopropenyl-7-methyl-2-oxo-oxepanone + H2O <=> (3S)-6-Hydroxy-3-isopropenyl-heptanoate (R06392, EC 3.1.1.83). Catalysed by epsilon-lactone hydrolase: IC762_01295.
  (R)-Limonene => Limonene-1,2-epoxide. (R)-Limonene + NADH + Oxygen + H+ <=> Limonene-1,2-epoxide + NAD+ + H2O (R06398, EC 1.14.13.107). Catalysed by limonene 1,2-monooxygenase: IC762_02665.
  (S)-Limonene => (4S)-Limonene-1,2-epoxide. (S)-Limonene + NADH + H+ + Oxygen <=> (4S)-Limonene-1,2-epoxide + NAD+ + H2O (R09385, EC 1.14.13.107). Catalysed by limonene 1,2-monooxygenase: IC762_02665.
  (S)-Limonene => (4S)-Limonene-1,2-epoxide. (S)-Limonene + NADPH + Oxygen + H+ <=> (4S)-Limonene-1,2-epoxide + NADP+ + H2O (R09389, EC 1.14.13.107). Catalysed by limonene 1,2-monooxygenase: IC762_02665.
  (R)-Limonene => Limonene-1,2-epoxide. (R)-Limonene + NADPH + Oxygen + H+ <=> Limonene-1,2-epoxide + NADP+ + H2O (R09393, EC 1.14.13.107). Catalysed by limonene 1,2-monooxygenase: IC762_02665.
